One subsystem of KBase model GCF_000265425.1, a genome-scale metabolic model of Terriglobus roseus DSM 18391: 5 reactions and 7 genes.
The model file names no subsystems; reactions are grouped by the subsystem or pathway that their identifiers have in BiGG, VMH, KEGG or MetaCyc, so a group may be only a fragment of its pathway.

reaction | equation | compartment | EC | gene rule | PMID
carbonate hydro-lyase (carbon-dioxide-forming) | H+ + H2CO3 ⇌ H2O + CO2 | cytosol | 4.2.1.1 | TERRO_RS17570 and TERRO_RS04330 and TERRO_RS18000 | -
Ammonia:ferredoxin oxidoreductase | 2 H2O + NH3 + 6 Oxidizedferredoxin ⇌ 8 H+ + Nitrite + 6 Reducedferredoxin | cytosol | 1.7.7.1 | TERRO_RS05955 | -
ammonium-hydroxide:NADP+ oxidoreductase | 3 NADH + 5 H+ + Nitrite → 2 H2O + 3 NAD + NH3 | cytosol | 1.6.6.-, 1.7.1.15, 1.7.1.4 | TERRO_RS05950 and TERRO_RS05940 | -
nitric oxide, NAD(P)H2:oxygen oxidoreductase | NADH + 2 O2 + 2 NO ⇌ NAD + H+ + 2 Nitrate | cytosol | 1.14.12.17 | TERRO_RS01915 | -
nitric oxide, NADPH2:oxygen oxidoreductase | NADPH + 2 O2 + 2 NO ⇌ NADP + H+ + 2 Nitrate | cytosol | 1.14.12.17 | TERRO_RS01915 | -

Subsystem: Nitrogen metabolism